# Degradation of aromatic compounds - Glycine soja (wild soybean)
KEGG pathway gsj01220
Organism: Glycine soja (wild soybean) (Eukaryotes > Plants > Eudicots > Pea family)
The steps and any description are KEGG's general ones. This genome's genes are matched to them by orthology.
Class: Pathway map

[Reactions]
trans-Cinnamate => 4-Coumarate. trans-Cinnamate + [Reduced NADPH---hemoprotein reductase] + Oxygen <=> 4-Coumarate + [Oxidized NADPH---hemoprotein reductase] + H2O (R02253, EC 1.14.14.91). Catalysed by trans-cinnamate 4-monooxygenase: 114385043, 114397278, 114401755.
6-Hydroxyhexanoic acid => Adipate semialdehyde. 6-Hydroxyhexanoic acid + NADP+ <=> Adipate semialdehyde + NADPH + H+ (R05231, EC 1.1.1.2). Catalysed by alcohol dehydrogenase (NADP+): 114395431, 114396119, 114396606, 114406198, 114406200, 114406202, 114415001, 114415017, 114425141, 114425569.
1-Hydroxymethylnaphthalene => 1-Naphthaldehyde. 1-Hydroxymethylnaphthalene + NAD+ <=> 1-Naphthaldehyde + NADH + H+ (R06917, EC 1.1.1.1). Catalysed by S-(hydroxymethyl)glutathione dehydrogenase / alcohol dehydrogenase: 114370868, 114379530, 114379976, 114379977, 114380456, 114384961, 114400347, 114400623, 114400645, 114403760, 114406973.
(2-Naphthyl)methanol => 2-Naphthaldehyde. (2-Naphthyl)methanol + NAD+ <=> 2-Naphthaldehyde + NADH + H+ (R06927, EC 1.1.1.1). Catalysed by S-(hydroxymethyl)glutathione dehydrogenase / alcohol dehydrogenase: 114370868, 114379530, 114379976, 114379977, 114380456, 114384961, 114400347, 114400623, 114400645, 114403760, 114406973.
Cinnamoyl-CoA => p-Coumaroyl-CoA. Cinnamoyl-CoA + [Reduced NADPH---hemoprotein reductase] + Oxygen <=> p-Coumaroyl-CoA + [Oxidized NADPH---hemoprotein reductase] + H2O (R08815, EC 1.14.14.91). Catalysed by trans-cinnamate 4-monooxygenase: 114385043, 114397278, 114401755.
